Results_151006_Aerobic_0.25_iMM904_NADcorrected_1127_FTHFLm_g_m_n_c (tlawrence3/Tasmanian-Devil): genome-scale metabolic model of Saccharomyces cerevisiae S288C
File Results_151006_Aerobic_0.25_iMM904_NADcorrected_1127_FTHFLm_g_m_n_c.mat in the GitHub repository tlawrence3/Tasmanian-Devil.
iMM904_NADcorrected_1127_FTHFLm_g_m_n_c

The model has 581 reactions, 529 metabolites and 330 genes. Metabolites by compartment: cytosol 300, mitochondrion 108, extracellular space 90, peroxisome 14, endoplasmic reticulum 8, vacuole 6, nucleus 3.
The model file names no subsystems; reactions are grouped by the subsystem or pathway that their identifiers have in BiGG, VMH, KEGG or MetaCyc, so a group may be only a fragment of its pathway.

Subsystems (reactions, genes):
- Transport, extracellular: 79, 35
- Transport, Mitochondrial: 65, 6
- Exchange and demand reactions: 49, 0
- Nucleotide Salvage Pathway: 30, 9
- Reactions with no subsystem: 15, 21
- Alternate Carbon Metabolism: 15, 20
- Sterol Metabolism: 15, 15
- Cofactor and Prosthetic Group Biosynthesis: 15, 5
- Arginine and proline metabolism: 14, 10
- Citric Acid Cycle: 14, 22
- Purine and Pyrimidine Biosynthesis: 14, 13
- Tyrosine, Tryptophan, and Phenylalanine Metabolism: 14, 15
- Glycolysis / Gluconeogenesis: 13, 24
- Complex Alcohol Metabolism: 12, 11
- Valine, leucine, and isoleucine metabolism: 12, 8
- Pyruvate metabolism: 12, 20
- Transport, Peroxisomal: 12, 0
- Pentose phosphate pathway: 12, 17
- Methionine Metabolism: 9, 9
- Histidine metabolism: 9, 11
- Transport: 9, 7
- Transport, Endoplasmic Reticular: 8, 0
- Threonine and Lysine Metabolism: 8, 6
- Folate Metabolism: 8, 4
- Alanine and Aspartate Metabolism: 6, 8
- Transport, Vacuolar: 6, 0
- Glutamate metabolism: 6, 4
- Ubiquinone Biosynthesis: 5, 0
- Anaplerotic Reactions: 5, 5
- Thiamine metabolism: 5, 0
- Fatty Acid Metabolism: 5, 5
- Oxidative Phosphorylation: 5, 14
- Transport, Nuclear: 4, 0
- Sterol Biosynthesis: 4, 5
- Fatty acid elongation: 4, 4
- Methylglyoxal Metabolism: 4, 4
- Tryptophan metabolism: 3, 3
- Cysteine Metabolism: 3, 5
- Glycine and Serine Metabolism: 3, 3
- Glycerolipid metabolism: 3, 4
- Glycine, serine and threonine metabolism: 3, 5
- Cholesterol metabolism: 3, 3
- Quinone Biosynthesis: 2, 0
- Heme Biosynthesis: 2, 0
- Urea cycle/amino group metabolism: 2, 1
- Butanoate metabolism: 2, 1
- Proline Metabolism: 2, 1
- Purine synthesis: 2, 2
- NAD Biosynthesis: 2, 3
- Starch and sucrose metabolism: 1, 3
- Propanoate metabolism: 1, 0
- Transport of unknown mechanism: 1, 0
- Other Amino Acid Metabolism: 1, 0
- Lysine metabolism: 1, 0
- IMP Biosynthesis: 1, 1
- Asparagine metabolism: 1, 4
- Glycine, serine, alanine, and threonine metabolism: 1, 1
- Steroid biosynthesis: 1, 1
- Carnitine shuttle: 1, 2
- Fatty acid biosynthesis: 1, 0
- Fatty Acid Degradation: 1, 3
- Methane metabolism: 1, 3
- Glycerophospholipid metabolism: 1, 1
- Galactose metabolism: 1, 2
- Terpenoid backbone biosynthesis: 1, 0
- GlycolysisGluconeogenesis: 1, 1
- Glutathione metabolism: 1, 5
- --: 1, 0
- Purine metabolism: 1, 1
- Phospholipid Biosynthesis: 1, 0
- TCA cycle: 1, 2
- Aromatic Compounds Degradation, Phenylacetyl CoA Catabolom: 1, 4
- D-Alanine metabolism: 1, 0
- Nucleotides: 1, 1
- Methionine and cysteine metabolism: 1, 0
- Cofactor and Prosthetic Group Metabolism: 1, 3